One subsystem of Path2Models BMID000000140331, a genome-scale metabolic model of Streptobacillus moniliformis (strain ATCC 14647 / DSM 12112 / NCTC 10651 / 9901): 2 reactions and 1 gene.
The model assigns no subsystems; reactions are grouped by the KEGG pathway of their KEGG reaction, so a group may be only a fragment of its pathway. Arrows are two-way because the pipeline did not curate directions.

reaction | equation | compartment | EC | gene rule | PMID
L-Phenylalanine:2-oxoglutarate aminotransferase | 2-oxoglutarate + L-phenylalanine ⇌ keto-phenylpyruvate + L-glutamate | intracellular | 2.6.1.1, 2.6.1.24, 2.6.1.42, 2.6.1.5, 2.6.1.57, 2.6.1.58, 2.6.1.60, 2.6.1.7, 2.6.1.9 | SMON_RS02815 [Smon_0549] | -
L-phenylalanine:pyruvate aminotransferase | pyruvate + L-phenylalanine ⇌ keto-phenylpyruvate + L-alanine zwitterion | intracellular | 2.6.1.58 | SMON_RS02815 [Smon_0549] | -

Subsystem: Tropane, piperidine and pyridine alkaloid biosynthesis